A KEGG organism pathway
Organism: Paraburkholderia sp. DD10 (Prokaryotes > Bacteria > Betaproteobacteria > Paraburkholderia)
Derived from the reference map by orthology, which does not show that the pathway is active here.
Only part of this genome's gene assignments is listed here.

Reactions:
- L-Methionine => S-Adenosyl-L-methionine. Orthophosphate + Diphosphate + S-Adenosyl-L-methionine <=> ATP + L-Methionine + H2O (R00177, EC 2.5.1.6). Catalysed by S-adenosylmethionine synthetase: metK (ACOCG7_31420).

The pathway described above: Biosynthesis of various plant secondary metabolites - Paraburkholderia sp. DD10
KEGG pathway padd00999
Class: Metabolism > Biosynthesis of other secondary metabolites
